Transport, Mitochondrial in Homo sapiens
Subsystem of SF_295_Zielinski_2017_core (PhysiCelldFBA/dfba_sbml_models), a genome-scale metabolic model of Homo sapiens. It holds 27 reactions and 22 genes.
The model file names no subsystems; reactions are grouped by the subsystem or pathway that their identifiers have in BiGG, VMH, KEGG or MetaCyc, so a group may be only a fragment of its pathway.

reaction | equation | compartment | EC | gene rule | PMID
3-methyl-2-oxobutanoate mitochondrial transport via proton symport | 3-Methyl-2-oxobutanoate [cytosol] + H+ [cytosol] ⇌ 3-Methyl-2-oxobutanoate [mitochondrion] + H+ [mitochondrion] | several | - | - | -
3-Methyl-2-oxopentanoate mitochondrial transport via proton symport | (S)-3-Methyl-2-oxopentanoate [cytosol] + H+ [cytosol] ⇌ (S)-3-Methyl-2-oxopentanoate [mitochondrion] + H+ [mitochondrion] | several | - | - | -
4-methyl-2-oxopentanoate mitochondrial transport  via proton symport | 4-Methyl-2-oxopentanoate [cytosol] + H+ [cytosol] ⇌ 4-Methyl-2-oxopentanoate [mitochondrion] + H+ [mitochondrion] | several | - | - | -
Acetoacetate mitochondrial transport via H+ symport | Acetoacetate [cytosol] + H+ [cytosol] ⇌ Acetoacetate [mitochondrion] + H+ [mitochondrion] | several | - | SLC16A1 | -
O-acetylcarnintine transport into mitochondria via diffusion | O-Acetylcarnitine [cytosol] → O-Acetylcarnitine [mitochondrion] | several | - | SLC25A20 | -
arginine mitochondrial transport via ornithine carrier | L-Arginine [cytosol] + H+ [mitochondrion] ⇌ H+ [cytosol] + L-Arginine [mitochondrion] | several | - | SLC25A2 or SLC25A15 | -
L-asparagine transport, mitochondrial | L-Asparagine [cytosol] ⇌ L-Asparagine [mitochondrion] | several | - | - | -
aspartate-glutamate mitochondrial shuttle | L-Glutamate [cytosol] + H+ [cytosol] + L-Aspartate [mitochondrion] ⇌ L-Aspartate [cytosol] + L-Glutamate [mitochondrion] + H+ [mitochondrion] | several | - | SLC25A12 or SLC25A13 | -
L-glutamate reversible transport via proton symport, mitochondrial | L-Glutamate [cytosol] + H+ [cytosol] ⇌ L-Glutamate [mitochondrion] + H+ [mitochondrion] | several | - | SLC25A12 or SLC25A13 or SLC25A22 or SLC25A18 | -
ADP/ATP transporter, mitochondrial | ADP [cytosol] + ATP [mitochondrion] ⇌ ATP [cytosol] + ADP [mitochondrion] | several | 2.7.4.6 | SLC25A4 or SLC25A5 or SLC25A6 | -
CO2 transport (diffusion), mitochondrial | CO2 [cytosol] ⇌ CO2 [mitochondrion] | several | - | - | -
L-carnitine transport out of mitochondria via diffusion | L-Carnitine [mitochondrion] ⇌ L-Carnitine [cytosol] | several | - | SLC25A20 | -
fumarate transport, mitochondrial | Fumarate [cytosol] + Phosphate [mitochondrion] ⇌ Phosphate [cytosol] + Fumarate [mitochondrion] | several | - | SLC25A10 | -
L-glutamine transport via electroneutral transporter | L-Glutamine [cytosol] ⇌ L-Glutamine [mitochondrion] | several | - | - | -
glycine passive transport to mitochondria | Glycine [cytosol] ⇌ Glycine [mitochondrion] | several | - | - | -
H2O transport, mitochondrial | H2O [cytosol] ⇌ H2O [mitochondrion] | several | - | AQP8 | -
Uncoupling protein | H+ [cytosol] ⇌ H+ [mitochondrion] | several | - | UCP3 or UCP1 or UCP2 or UCP3 or SLC25A27 or SLC25A14 or SLC25A14 | -
Lysine mitochondrial transport via ornithine carrier | L-Lysine [cytosol] + H+ [mitochondrion] ⇌ H+ [cytosol] + L-Lysine [mitochondrion] | several | - | SLC25A2 or SLC25A15 | -
O2 transport (diffusion) | O2 [cytosol] ⇌ O2 [mitochondrion] | several | - | - | -
ornithine mitochondrial transport via proton antiport | H+ [cytosol] + Ornithine [mitochondrion] ⇌ Ornithine [cytosol] + H+ [mitochondrion] | several | - | SLC25A2 or SLC25A15 | -
ornithine mitochondrial transport exchange with citruline | L-Citrulline [cytosol] + H+ [cytosol] + Ornithine [mitochondrion] ⇌ Ornithine [cytosol] + L-Citrulline [mitochondrion] + H+ [mitochondrion] | several | - | SLC25A15 or SLC25A2 | -
phosphatidylethanolamine scramblase | phosphatidylethanolamine (homo sapiens) [cytosol] ⇌ phosphatidylethanolamine (homo sapiens) [mitochondrion] | several | - | - | -
L-proline transport, mitochondrial | L-Proline [cytosol] ⇌ L-Proline [mitochondrion] | several | - | - | -
phosphatidylserine flippase | ATP [cytosol] + H2O [cytosol] + phosphatidylserine (homo sapiens) [cytosol] → ADP [cytosol] + H+ [cytosol] + Phosphate [cytosol] + phosphatidylserine (homo sapiens) [mitochondrion] | several | - | ATP8A1 or ATP10A | -
pyruvate mitochondrial transport via proton symport | H+ [cytosol] + Pyruvate [cytosol] ⇌ H+ [mitochondrion] + Pyruvate [mitochondrion] | several | - | SLC16A1 | -
alpha-ketoglutarate/malate transporter | L-Malate [cytosol] + 2-Oxoglutarate [mitochondrion] ⇌ 2-Oxoglutarate [cytosol] + L-Malate [mitochondrion] | several | - | SLC25A11 | -
citrate transport, mitochondrial | Citrate [cytosol] + L-Malate [mitochondrion] ⇌ L-Malate [cytosol] + Citrate [mitochondrion] | several | - | SLC25A1 | -